bin71.mdl (vicru93/Community-scale-metabolic-modelling-in-AD): Glyoxylate and dicarboxylate metabolism
Organism: an organism or community that the file does not name
3 reactions and 4 genes.
The model file names no subsystems; reactions are grouped by the subsystem or pathway that their identifiers have in BiGG, VMH, KEGG or MetaCyc, so a group may be only a fragment of its pathway.

reaction | equation | compartment | EC | gene rule | PMID
rxn00245_c0: (R,R)-tartrate hydro-lyase (oxaloacetate-forming) | Tartrate -> H2O + Oxaloacetate | cytosol | 4.2.1.32 | bin71_SPAdes_re-assembly_contigs.fa_assembly.RAST.CDS.1677 and bin71_SPAdes_re-assembly_contigs.fa_assembly.RAST.CDS.1678 | -
rxn00980_c0: 2-Phosphoglycolate phosphohydrolase | H2O + 2-Phosphoglycolate -> Phosphate + Glycolate | cytosol | 3.1.3.18 | bin71_SPAdes_re-assembly_contigs.fa_assembly.RAST.CDS.1180 and bin71_SPAdes_re-assembly_contigs.fa_assembly.RAST.CDS.1180_mRNA | -
rxn00691_c0: 10-Formyltetrahydrofolate amidohydrolase | H2O + 10-Formyltetrahydrofolate -> Formate + H+ + Tetrahydrofolate | cytosol | 3.5.1.10 | - | -